# Serine Biosynthesis and Metabolism (SMP0398810)

Organism: Shigella sonnei Ss046
Category: Metabolite Pathway / Metabolic
Propagated by homology from SMP0000829

## Summary
Serine biosynthesis is a major metabolic pathway in E. coli. Its end product, serine, is not only used in protein synthesis, but also as a precursor for the biosynthesis of glycine, cysteine, tryptophan, and phospholipids. In addition, it directly or indirectly serves as a source of one-carbon units for the biosynthesis of various compounds. The biosynthesis of serine starts with 3-phosphoglyceric acid being metabolized by a NAD driven D-3-phosphoglycerate dehydrogenase / α-ketoglutarate reductase resulting in the release of a NADH, a hydrogen ion and a phosphohydroxypyruvic acid. The latter compound then interacts with an L-glutamic acid through a 3-phosphoserine aminotransferase / phosphohydroxythreonine aminotransferase resulting in oxoglutaric acid and DL-D-phosphoserine. The DL-D-phosphoserine can also be imported into the cytoplasm through a phosphonate ABC transporter. The DL-D-phosphoserine is dephosphorylated by interacting with a water molecule through a phosphoserine phosphatase resulting in the release of a phosphate and an L-serine L-serine is then metabolized by being dehydrated through either a L-serine dehydratase 2 or a L-serine dehydratase 1 resulting in the release of a water molecule, a hydrogen ion and a 2-aminoacrylic acid. The latter compound is an isomer of a 2-iminopropanoate which reacts spontaneously with a water molecule and a hydrogen ion resulting in the release of Ammonium and pyruvic acid. Pyruvic acid then interacts with a coenzyme A through a NAD driven pyruvate dehydrogenase complex resulting in the release of a NADH, a carbon dioxide and an acetyl-CoA.